Cardiolipin Biosynthesis CL(20:5(5Z,8Z,11Z,14Z,17Z)/18:2(9Z,12Z)/18:4(6Z,9Z,12Z,15Z)/18:0) (SMP0704717)

Organism: Rattus norvegicus
Category: Metabolite Pathway / Metabolic

Description
Cardiolipin (CL) is an important component of the inner mitochondrial membrane where it constitutes about 20% of the total lipid composition. It is essential for the optimal function of numerous enzymes that are involved in mitochondrial energy metabolism (Wikipedia). Cardiolipin biosynthesis occurs mainly in the mitochondria, but there also exists an alternative synthesis route for CDP-diacylglycerol that takes place in the endoplasmic reticulum. This second route may supplement this pathway. All membrane-localized enzymes are coloured dark green in the image. First, dihydroxyacetone phosphate (or glycerone phosphate) from glycolysis is used by the cytosolic enzyme glycerol-3-phosphate dehydrogenase [NAD(+)] to synthesize sn-glycerol 3-phosphate. Second, the mitochondrial outer membrane enzyme glycerol-3-phosphate acyltransferase esterifies an acyl-group to the sn-1 position of sn-glycerol 3-phosphate to form 1-acyl-sn-glycerol 3-phosphate (lysophosphatidic acid or LPA). Third, the enzyme 1-acyl-sn-glycerol-3-phosphate acyltransferase converts LPA into phosphatidic acid (PA or 1,2-diacyl-sn-glycerol 3-phosphate) by esterifying an acyl-group to the sn-2 position of the glycerol backbone. PA is then transferred to the inner mitochondrial membrane to continue cardiolipin synthesis. Fourth, magnesium-dependent phosphatidate cytidylyltransferase catalyzes the conversion of PA into CDP-diacylglycerol. Fifth, CDP-diacylglycerol--glycerol-3-phosphate 3-phosphatidyltransferase synthesizes phosphatidylglycerophosphate (PGP). Sixth, phosphatidylglycerophosphatase and protein-tyrosine phosphatase dephosphorylates PGP to form phosphatidylglycerol (PG). Last, cardiolipin synthase catalyzes the synthesis of cardiolipin by transferring a phosphatidyl group from a second CDP-diacylglycerol to PG. It requires a divalent metal cation cofactor.

References
PMID 15057822, PMID 22673903, PMID 15489334, PMID 15632090